One subsystem of AGORA2 Campylobacter coli 1417, a genome-scale metabolic model of Campylobacter coli 1417, version 2.01: 23 reactions and 15 genes.

reaction | equation | compartment | EC | gene rule | PMID
dihydroxy-acid dehydratase (2,3-dihydroxy-3-methylbutanoate) | (R)-2,3-Dihydroxy-3-methylbutanoate => 3-methyl-2-oxobutanoate + H2O | cytosol | 4.2.1.9 | 887293.3.184.peg | -
3-methyl-2-oxobutanoate synthase | 3-Carboxy-3-hydroxy-4-methylpentanoate + CoA + H+ <=> 3-methyl-2-oxobutanoate + Acetyl-CoA + H2O | cytosol | 2.3.3.13, 4.1.3.12 | 887293.3.214.peg | -
Valine Transaminase | 2-Oxoglutarate + L-valine <=> 3-methyl-2-oxobutanoate + L-glutamate | cytosol | 2.6.1.42, 2.6.1.6 | 887293.3.920_18.peg | -
Isoleucine Transaminase | 2-Oxoglutarate + L-isoleucine <=> 3-methyl-2-oxopentanoate + L-glutamate | cytosol | 2.6.1.42 | 887293.3.920_18.peg | -
2-oxoisovalerate dehydrogenase (acylating; 3-methyl-2-oxopentanoate) | 3-methyl-2-oxopentanoate + CoA + NAD+ => 2-methylbutanoyl-CoA(4-) + CO2 + NADH | cytosol | 1.2.1.25 | - | -
Leucine Transaminase | 2-Oxoglutarate + L-leucine <=> 4-methyl-2-oxopentanoate + L-glutamate | cytosol | 2.6.1.42, 2.6.1.6, 2.6.1.67 | 887293.3.920_18.peg | -
2-oxoisovalerate dehydrogenase (acylating; 4-methyl-2-oxopentaoate) | 4-methyl-2-oxopentanoate + CoA + NAD+ <=> CO2 + Isovaleryl-CoA + NADH | cytosol | 1.2.1.25 | - | -
(2R,3S)-3-methylmalate:NAD+ oxidoreductase | D-erythro-3-Methylmalate + NAD+ => 2-Oxobutanoate + CO2 + NADH | cytosol | - | 887293.3.215.peg | -
(S)-2-Aceto-2-hydroxybutanoate pyruvate-lyase (carboxylating) | 2-Oxobutanoate + Hydroxy ethyl Thiamin diphosphate <=> (S)-2-Aceto-2-hydroxybutanoate + Thiamine diphosphate | cytosol | 2.2.1.6 | 887293.3.608_6.peg or 887293.3.609_7.peg | -
(S)-2-Aceto-2-hydroxybutanoate isomerase | (S)-2-Aceto-2-hydroxybutanoate <=> (R)-3-Hydroxy-3-methyl-2-oxopentanoate | cytosol | 1.1.1.86, 5.4.99.3 | (ilvC or CCO37_RS02960) or (CCO37_RS02960 or ilvC) | -
(R)-2,3-Dihydroxy-3-methylpentanoate:NADP+ oxidoreductase | (R)-2,3-Dihydroxy-3-methylpentanoate + NADP+ <=> (R)-3-Hydroxy-3-methyl-2-oxopentanoate + H+ + NADPH | cytosol | 1.1.1.86 | (CCO37_RS02960 or ilvC) or (CCO37_RS02960 or ilvC) | -
ketol-acid reductoisomerase (2-Acetolactate) | (S)-2-Aceto-2-hydroxybutanoate + H+ + NADPH <=> (R)-2,3-Dihydroxy-3-methylpentanoate + NADP+ | cytosol | 1.1.1.86 | 887293.3.1251.peg | -
Dihydroxy-acid dehydratase (2,3-dihydroxy-3-methylpentanoate) | (R)-2,3-Dihydroxy-3-methylpentanoate => 3-methyl-2-oxopentanoate + H2O | cytosol | 4.2.1.9 | 887293.3.184.peg | -
pyruvatethiamin diphosphate acetaldehydetransferase | H+ + Pyruvate + Thiamine diphosphate => CO2 + Hydroxy ethyl Thiamin diphosphate | cytosol | 2.2.1.6 | ((CCO37_RS06070 or WP_002782017.1) and CCO37_RS06075) or FOC43_RS01170 | -
2-Acetolactate pyruvate-lyase (carboxylating) | (S)-2-Acetolactate + Thiamine diphosphate <=> Hydroxy ethyl Thiamin diphosphate + Pyruvate | cytosol | 2.2.1.6 | 887293.3.608_6.peg or 887293.3.609_7.peg | -
acetolactate synthase | H+ + 2 Pyruvate => (S)-2-Acetolactate + CO2 | cytosol | 2.2.1.6 | FOC43_RS01170 | -
(S)-2-Acetolactate isomerase | (S)-2-Acetolactate <=> 2-Oxo-3-hydroxyisovalerate | cytosol | 5.4.99.3, 1.1.1.86 | 887293.3.1251.peg | -
ketol-acid reductoisomerase (2,3-dihydroxy-3-methylbutanoate) | (R)-2,3-Dihydroxy-3-methylbutanoate + NADP+ <=> 2-Oxo-3-hydroxyisovalerate + H+ + NADPH | cytosol | 1.1.1.86 | 887293.3.1251.peg | -
ketol-acid reductoisomerase (2,3-dihydroxy-3-methylbutanoate) | (R)-2,3-Dihydroxy-3-methylbutanoate + NADP+ <=> (S)-2-Acetolactate + H+ + NADPH | cytosol | 1.1.1.86 | 887293.3.1251.peg | -
3-isopropylmalate dehydrogenase (EC 1.1.1.85) | 3-Carboxy-2-hydroxy-4-methylpentanoate + NAD+ <=> 3-Carboxy-4-methyl-2-oxopentanoate + H+ + NADH | cytosol | 1.1.1.85 | 887293.3.215.peg | -
2-Oxo-4-methyl-3-carboxypentanoate decarboxylation | 3-Carboxy-4-methyl-2-oxopentanoate + H+ => 4-methyl-2-oxopentanoate + CO2 | cytosol | 1.1.1.85 | - | -
3-isopropylmalate dehydratase | 3-Carboxy-2-hydroxy-4-methylpentanoate <=> 2-Isopropylmaleate + H2O | cytosol | 4.2.1.33 | 887293.3.216_15.peg or 887293.3.217_16.peg | -
2-isopropylmalate hydratase | 2-Isopropylmaleate + H2O <=> 3-Carboxy-3-hydroxy-4-methylpentanoate | cytosol | 4.2.1.33 | 887293.3.216_15.peg or 887293.3.217_16.peg | -

Genes: CCO37_RS02960, ilvC, 887293.3.214.peg, 887293.3.608_6.peg, 887293.3.609_7.peg, FOC43_RS01170, CCO37_RS06070, WP_002782017.1, CCO37_RS06075, 887293.3.1251.peg, 887293.3.184.peg, 887293.3.920_18.peg, 887293.3.215.peg, 887293.3.216_15.peg, 887293.3.217_16.peg

Subsystem: Valine, leucine, and isoleucine metabolism